Lactobacillus ruminis strain PEL65 (Tjmoutinho/Lactobacillus): Glyoxylate and dicarboxylate metabolism
Organism: Ligilactobacillus ruminis
3 reactions and 3 genes.
The model file names no subsystems; reactions are grouped by the subsystem or pathway that their identifiers have in BiGG, VMH, KEGG or MetaCyc, so a group may be only a fragment of its pathway.

1. glycine synthase (rxn00908_c), EC 1.4.4.2, 1.8.1.4, 2.1.2.10
   NAD + Glycine + Tetrahydrofolate <-> NADH + CO2 + NH3 + 5-10-Methylenetetrahydrofolate  (cytosol)
   Genes: 1623_._14_._peg_._586

2. 2-Phosphoglycolate phosphohydrolase (rxn00980_c), EC 3.1.3.18
   H2O + 2-Phosphoglycolate -> Phosphate + Glycolate  (cytosol)
   Genes: 1623_._14_._peg_._120

3. hydroxypyruvate carboxy-lyase (glycolaldehyde-forming) (rxn01014_c), EC 4.1.1.40
   H+ + Hydroxypyruvate <-> CO2 + Glycolaldehyde  (cytosol)
   Genes: 1623_._14_._peg_._2154